molybdenum cofactor biosynthesis in [Eubacterium] yurii
Subsystem of 39498.0 (lanl/friendlyNets), a genome-scale metabolic model of [Eubacterium] yurii. It holds 3 reactions and 4 genes.
The model file names no subsystems; reactions are grouped by the subsystem or pathway that their identifiers have in BiGG, VMH, KEGG or MetaCyc, so a group may be only a fragment of its pathway.

reaction | equation | compartment | EC | gene rule | PMID
rxn45425_c0 | A(H2) + S-Adenosyl-L-methionine + GTP <-> 5'-Deoxyadenosine + an oxidized electron carrier + (8S)-3',8-cyclo-7,8-dihydroguanosine 5'-triphosphate + L-Methionine + H+ | cytosol | 4.1.99.22 | SKC55754.1 | -
rxn45996_c0 | H2O + (8S)-3',8-cyclo-7,8-dihydroguanosine 5'-triphosphate <-> 8-amino-2,12,12-trihydroxy-4,4a,5a,6,9,10,11,11a,12,12a-decahydro-[1,3,2]dioxaphosphinino[4',5':5,6]pyrano[3,2-g]pteridine 2-oxide + PPi | cytosol | 4.6.1.17 | SKC55767.1 | -
adenylyl-molybdopterin:molybdate molybdate transferase (AMP-forming) | Molybdate + 5'-O-{[({[(5aR,8R,9aR)-2-amino-4-oxo-6-sulfanyl-7-sulfido-3,5,5a,8,9a,10-hexahydro-4H-pyrano[3,2-g]pteridin-8-yl]methoxy}phosphinato)oxy]phosphinato}adenosine + H+ -> Mo-molybdopterin + H2O + AMP | cytosol | 2.10.1.1 | SKC53719.1 or SKC58907.1 | -

Genes: SKC55754.1, SKC55767.1, SKC53719.1, SKC58907.1